A KEGG organism pathway
Organism: Chlamydia abortus S26/3 (Prokaryotes > Bacteria > Chlamydiota > Chlamydia)
The steps and any description are KEGG's general ones. This genome's genes are matched to them by orthology.

Reaction sequence 1:
1) D-Fructose 6-phosphate => D-Glucosamine 6-phosphate. L-Glutamine + D-Fructose 6-phosphate <=> L-Glutamate + D-Glucosamine 6-phosphate (R00768, EC 2.6.1.16). Catalysed by glutamine---fructose-6-phosphate transaminase (isomerizing): glmS (CAB756).
2) D-Glucosamine 6-phosphate <=> alpha-D-Glucosamine 1-phosphate. alpha-D-Glucosamine 1-phosphate <=> D-Glucosamine 6-phosphate (R02060, EC 5.4.2.10). Catalysed by phosphoglucosamine mutase: CAB757.
3) alpha-D-Glucosamine 1-phosphate => N-Acetyl-alpha-D-glucosamine 1-phosphate. Acetyl-CoA + alpha-D-Glucosamine 1-phosphate <=> CoA + N-Acetyl-alpha-D-glucosamine 1-phosphate (R05332, EC 2.3.1.157). Catalysed by glucosamine-1-phosphate N-acetyltransferase: CAB978.
4) N-Acetyl-alpha-D-glucosamine 1-phosphate => UDP-N-acetyl-alpha-D-glucosamine. UTP + N-Acetyl-alpha-D-glucosamine 1-phosphate <=> Diphosphate + UDP-N-acetyl-alpha-D-glucosamine (R00416, EC 2.7.7.23). Catalysed by UDP-N-acetylglucosamine/UDP-N-acetylgalactosamine diphosphorylase: CAB879.

Reaction sequence 2:
1) D-Fructose 6-phosphate => D-Glucosamine 6-phosphate. Reaction R00768 (glmS), as in step 1 of reaction sequence 1.
2) D-Glucosamine 6-phosphate <=> alpha-D-Glucosamine 1-phosphate. Reaction R02060 (CAB757), as in step 2 of reaction sequence 1.
3) alpha-D-Glucosamine 1-phosphate => N-Acetyl-alpha-D-glucosamine 1-phosphate. Reaction R05332 (CAB978), as in step 3 of reaction sequence 1.
4) N-Acetyl-alpha-D-glucosamine 1-phosphate => UDP-N-acetyl-alpha-D-glucosamine. Reaction R00416 (CAB879), as in step 4 of reaction sequence 1.
5) UDP-N-acetyl-alpha-D-glucosamine => UDP-N-acetyl-3-(1-carboxyvinyl)-D-glucosamine. Phosphoenolpyruvate + UDP-N-acetyl-alpha-D-glucosamine <=> UDP-N-acetyl-3-(1-carboxyvinyl)-D-glucosamine + Orthophosphate (R00660, EC 2.5.1.7). Catalysed by UDP-N-acetylglucosamine 1-carboxyvinyltransferase: CAB168.
6) UDP-N-acetyl-3-(1-carboxyvinyl)-D-glucosamine => UDP-N-acetylmuramate. UDP-N-acetylmuramate + NAD+ <=> UDP-N-acetyl-3-(1-carboxyvinyl)-D-glucosamine + NADH + H+ (R03191, EC 1.3.1.98). Catalysed by UDP-N-acetylmuramate dehydrogenase: CAB741. Alternatively: UDP-N-acetylmuramate + NADP+ <=> UDP-N-acetyl-3-(1-carboxyvinyl)-D-glucosamine + NADPH + H+ (R03192, EC 1.3.1.98). Catalysed by UDP-N-acetylmuramate dehydrogenase: CAB741.

Further reactions:
  N-Acetyl-alpha-D-galactosamine 1-phosphate <=> UDP-N-acetyl-D-galactosamine. UTP + N-Acetyl-alpha-D-galactosamine 1-phosphate <=> Diphosphate + UDP-N-acetyl-D-galactosamine (R10183, EC 2.7.7.83). Catalysed by UDP-N-acetylglucosamine/UDP-N-acetylgalactosamine diphosphorylase: CAB879.
  D-Mannose 6-phosphate <=> D-Mannose 1-phosphate (R01818, EC 5.4.2.8). Catalysed by phosphomannomutase: CAB336.
  alpha-D-Glucose 6-phosphate <=> beta-D-Fructose 6-phosphate (R02740, EC 5.3.1.9). Catalysed by glucose-6-phosphate isomerase: pgi (CAB703).
  alpha-D-Glucose 6-phosphate <=> D-Fructose 6-phosphate (R13199, EC 5.3.1.9). Catalysed by glucose-6-phosphate isomerase: pgi.
  D-Glucose 1-phosphate <=> ADP-glucose. ATP + D-Glucose 1-phosphate <=> Diphosphate + ADP-glucose (R00948, EC 2.7.7.27). Catalysed by glucose-1-phosphate adenylyltransferase: glgC (CAB132).

The pathway described above: Amino sugar and nucleotide sugar metabolism - Chlamydia abortus S26/3
KEGG pathway cab00520
Class: Metabolism > Glycan biosynthesis and metabolism

Modules complete in this genome:
  UDP-GlcNAc biosynthesis, prokaryotes, Fru-6P => UDP-GlcNAc (M00909)
